2702.517 (emmamglass/bacterialvaginosis_interactions): genome-scale metabolic model of Gardnerella vaginalis
File 2702.517.sbml in the GitHub repository emmamglass/bacterialvaginosis_interactions.

The model has 741 reactions, 781 metabolites and 370 genes. Metabolites by compartment: cytosol 684, extracellular 97.
The model file names no subsystems; reactions are grouped by the subsystem or pathway that their identifiers have in BiGG, VMH, KEGG or MetaCyc, so a group may be only a fragment of its pathway.

Subsystems (reactions, genes):
- Exchange and demand reactions: 98, 0
- Reactions with no subsystem: 89, 39
- Purine metabolism: 63, 52
- Transport: 60, 0
- Fatty acid biosynthesis: 34, 6
- Pyrimidine metabolism: 34, 33
- Cysteine and methionine metabolism: 18, 16
- Phenylalanine, tyrosine and tryptophan biosynthesis: 16, 14
- Glycolysis / Gluconeogenesis: 15, 21
- One carbon pool by folate: 14, 9
- Pentose phosphate pathway: 13, 17
- Arginine and proline metabolism: 13, 11
- Nicotinate and nicotinamide metabolism: 12, 11
- Folate biosynthesis: 12, 8
- Glycine, serine and threonine metabolism: 12, 13
- Alanine, aspartate and glutamate metabolism: 11, 15
- Starch and sucrose metabolism: 10, 15
- Terpenoid backbone biosynthesis: 9, 6
- Pantothenate and CoA biosynthesis: 9, 6
- Peptidoglycan biosynthesis: 8, 6
- Glycerophospholipid metabolism: 8, 7
- Amino sugar and nucleotide sugar metabolism: 7, 6
- Porphyrin and chlorophyll metabolism: 7, 10
- Thiamine metabolism: 7, 5
- Phenylalanine metabolism: 6, 11
- Drug metabolism - other enzymes: 6, 5
- Fructose and mannose metabolism: 5, 5
- Sphingolipid metabolism: 5, 3
- Tyrosine metabolism: 5, 4
- Lysine biosynthesis: 4, 7
- Valine, leucine and isoleucine degradation: 4, 3
- Selenocompound metabolism: 4, 11
- Galactose metabolism: 4, 7
- Glycerolipid metabolism: 4, 6
- Pyruvate metabolism: 4, 4
- Propanoate metabolism: 4, 4
- Riboflavin metabolism: 4, 3
- Vitamin B6 metabolism: 4, 2
- D-Glutamine and D-glutamate metabolism: 3, 3
- Valine, leucine and isoleucine biosynthesis: 3, 3
- Aminobenzoate degradation: 3, 3
- Citrate cycle (TCA cycle): 3, 4
- Nitrogen metabolism: 3, 6
- Methane metabolism: 3, 3
- Streptomycin biosynthesis: 3, 3
- Carbon fixation in photosynthetic organisms: 3, 4
- Cyanoamino acid metabolism: 3, 2
- Taurine and hypotaurine metabolism: 3, 2
- Aminoacyl-tRNA biosynthesis: 2, 4
- Tryptophan metabolism: 2, 3
- Ubiquinone and other terpenoid-quinone biosynthesis: 2, 3
- Chloroalkane and chloroalkene degradation: 2, 3
- Glutathione metabolism: 2, 1
- D-Alanine metabolism: 2, 4
- Naphthalene degradation: 2, 1
- Fatty Acid Degradation: 2, 2
- Butanoate metabolism: 2, 2
- molybdenum cofactor biosynthesis: 2, 3
- Biotin metabolism: 2, 2
- Glyoxylate and dicarboxylate metabolism: 2, 3
- Inositol phosphate metabolism: 2, 1
- Carotenoid biosynthesis: 2, 0
- hypotaurine degradation: 2, 0
- pyoverdine I biosynthesis: 2, 0
- archaetidylserine and archaetidylethanolamine biosynthesis: 2, 0
- fructoselysine and psicoselysine degradation: 2, 0
- Ascorbate and aldarate metabolism: 1, 4
- Glycosphingolipid biosynthesis - ganglio series: 1, 1
- enterobacterial common antigen biosynthesis: 1, 1
- Styrene degradation: 1, 2
- N-Glycan biosynthesis: 1, 2
- ribose phosphorylation: 1, 1
- Pentose and glucuronate interconversions: 1, 1
- Synthesis and degradation of ketone bodies: 1, 1
- cyanate degradation: 1, 1
- superpathway of seleno-compound metabolism: 1, 2
- Steroid hormone biosynthesis: 1, 1
- glycerol degradation V: 1, 1
- Chlorocyclohexane and chlorobenzene degradation: 1, 1
- lactose degradation II: 1, 2
- Fatty acid elongation: 1, 1
- Biosynthesis of ansamycins: 1, 2
- Histidine metabolism: 1, 1
- Limonene and pinene degradation: 1, 1
- Caprolactam degradation: 1, 1
- Sulfur metabolism: 1, 1
- Phenylpropanoid biosynthesis: 1, 2
- Butirosin and neomycin biosynthesis: 1, 1
- superpathway of ergosterol biosynthesis I: 1, 0
- superpathay of heme b biosynthesis from glutamate: 1, 0
- superpathway of phospholipid biosynthesis I (bacteria): 1, 0
- glycogen degradation I: 1, 0
- indole-3-acetate degradation: 1, 0
- L-methionine biosynthesis IV (archaea): 1, 0
- poly(ribitol phosphate) wall teichoic acid biosynthesis I (B. subtilis): 1, 0
- assimilatory sulfate reduction II: 1, 0
- hydrogen production I: 1, 0
- 1,3-propanediol biosynthesis (engineered): 1, 0
- iron reduction and absorption: 1, 0

Biomass reaction Biomass Reaction: 0.4 Protein biosynthesis + 0.15 RNA transcription + 0.05 DNA replication + 0.05 Lipid + 0.2 Cell Wall polymer + 0.2 Cofactor Pool + 20 H2O + 20 ATP => Biomass + 20 ADP + 20 Phosphate